Biosynthesis of nucleotide sugars - Aster yellows witches'-broom phytoplasma AYWB
KEGG pathway ayw01250
Organism: Aster yellows witches'-broom phytoplasma AYWB (Prokaryotes > Bacteria > Mycoplasmatota > Phytoplasma)
Projected from a reference pathway through KEGG orthologs, so not all of it need apply to this organism.
Class: Pathway map

## Reactions
alpha-D-Glucose 6-phosphate <=> D-Fructose 6-phosphate (R13199, EC 5.3.1.9). Catalysed by glucose-6-phosphate isomerase: pgi (AYWB_438).
